A KEGG organism pathway
Organism: Agrobacterium vitis VAR03-1 (Prokaryotes > Bacteria > Alphaproteobacteria > Agrobacterium)
Projected from a reference pathway through KEGG orthologs, so not all of it need apply to this organism.
Only part of this genome's gene assignments is listed here.

Reaction sequence 1
(1) Benzoate => (1R,6S)-1,6-Dihydroxycyclohexa-2,4-diene-1-carboxylate. Benzoate + NADH + H+ + Oxygen <=> (1R,6S)-1,6-Dihydroxycyclohexa-2,4-diene-1-carboxylate + NAD+ (R05621, EC 1.14.12.10). Catalysed by benzoate/toluate 1,2-dioxygenase subunit alpha: RvVAR031_pl03310; benzoate/toluate 1,2-dioxygenase subunit beta: RvVAR031_pl03320; benzoate/toluate 1,2-dioxygenase reductase component: RvVAR031_pl03330.
(2) (1R,6S)-1,6-Dihydroxycyclohexa-2,4-diene-1-carboxylate => Catechol. (1R,6S)-1,6-Dihydroxycyclohexa-2,4-diene-1-carboxylate + NAD+ <=> Catechol + NADH + CO2 + H+ (R00813, EC 1.3.1.25). Catalysed by dihydroxycyclohexadiene carboxylate dehydrogenase: benD (RvVAR031_pl03340).
(3) New starting compound: Toluate => cis-1,2-Dihydroxy-4-methylcyclohexa-3,5-diene-1-carboxylate. Toluate + Oxygen + NADH + H+ <=> cis-1,2-Dihydroxy-4-methylcyclohexa-3,5-diene-1-carboxylate + NAD+ (R05290, EC 1.14.12.-). Catalysed by benzoate/toluate 1,2-dioxygenase subunit alpha: RvVAR031_pl03310; benzoate/toluate 1,2-dioxygenase subunit beta: RvVAR031_pl03320; benzoate/toluate 1,2-dioxygenase reductase component: RvVAR031_pl03330.
(4) cis-1,2-Dihydroxy-4-methylcyclohexa-3,5-diene-1-carboxylate => 4-Methylcatechol. cis-1,2-Dihydroxy-4-methylcyclohexa-3,5-diene-1-carboxylate + NAD+ <=> 4-Methylcatechol + CO2 + NADH + H+ (R05292, EC 1.3.1.67). Catalysed by dihydroxycyclohexadiene carboxylate dehydrogenase: benD.
(5) New starting compound: o-Toluate => 1,2-Dihydroxy-6-methylcyclohexa-3,5-dienecarboxylate. o-Toluate + Oxygen + NADH + H+ <=> 1,2-Dihydroxy-6-methylcyclohexa-3,5-dienecarboxylate + NAD+ (R05428, EC 1.14.12.-). Catalysed by benzoate/toluate 1,2-dioxygenase subunit alpha: RvVAR031_pl03310; benzoate/toluate 1,2-dioxygenase subunit beta: RvVAR031_pl03320; benzoate/toluate 1,2-dioxygenase reductase component: RvVAR031_pl03330.
(6) 1,2-Dihydroxy-6-methylcyclohexa-3,5-dienecarboxylate => 2,3-Dihydroxytoluene. 1,2-Dihydroxy-6-methylcyclohexa-3,5-dienecarboxylate + NAD+ <=> 2,3-Dihydroxytoluene + NADH + CO2 + H+ (R05314, EC 1.3.1.68). Catalysed by dihydroxycyclohexadiene carboxylate dehydrogenase: benD.
(7) New starting compound: m-Methylbenzoate => 1,6-Dihydroxy-5-methylcyclohexa-2,4-dienecarboxylate. m-Methylbenzoate + NADH + Oxygen + H+ <=> 1,6-Dihydroxy-5-methylcyclohexa-2,4-dienecarboxylate + NAD+ (R05665, EC 1.14.12.-). Catalysed by benzoate/toluate 1,2-dioxygenase subunit alpha: RvVAR031_pl03310; benzoate/toluate 1,2-dioxygenase subunit beta: RvVAR031_pl03320; benzoate/toluate 1,2-dioxygenase reductase component: RvVAR031_pl03330.
(8) 1,6-Dihydroxy-5-methylcyclohexa-2,4-dienecarboxylate => 2,3-Dihydroxytoluene. 1,6-Dihydroxy-5-methylcyclohexa-2,4-dienecarboxylate + NAD+ <=> 2,3-Dihydroxytoluene + CO2 + NADH + H+ (R05309, EC 1.3.1.-). Catalysed by dihydroxycyclohexadiene carboxylate dehydrogenase: benD.

Reaction sequence 2
(1) Catechol => cis,cis-Muconate. Catechol + Oxygen <=> cis,cis-Muconate (R00817, EC 1.13.11.1). Catalysed by catechol 1,2-dioxygenase: catA (RvVAR031_pl03300), RvVAR031_pl03700.
(2) cis,cis-Muconate <=> (S)-5-Oxo-2,5-dihydrofuran-2-acetate (R06989, EC 5.5.1.1). Catalysed by muconate cycloisomerase: catB (RvVAR031_pl03280).
(3) (S)-5-Oxo-2,5-dihydrofuran-2-acetate <=> 2-Oxo-2,3-dihydrofuran-5-acetate (R06990, EC 5.3.3.4). Catalysed by muconolactone D-isomerase: RvVAR031_pl03290.
(4) 2-Oxo-2,3-dihydrofuran-5-acetate => 3-Oxoadipate. 2-Oxo-2,3-dihydrofuran-5-acetate + H2O <=> 3-Oxoadipate (R02991, EC 3.1.1.24). Catalysed by 3-oxoadipate enol-lactonase: pcaD (RvVAR031_35610), catD (RvVAR031_pl03360).

Reaction sequence 3 (genes listed for only part of it)
(1) p-Xylene => 4-Methylbenzyl alcohol. Reaction R05288.
(2) 4-Methylbenzyl alcohol => p-Tolualdehyde. 4-Methylbenzyl alcohol + NAD+ <=> p-Tolualdehyde + NADH + H+ (R05282, EC 1.1.1.90). Catalysed by aryl-alcohol dehydrogenase: areB (RvVAR031_pl03380).
(3) p-Tolualdehyde => Toluate. p-Tolualdehyde + NADP+ + H2O <=> Toluate + NADPH + H+ (R05289, EC 1.2.1.28). Catalysed by benzaldehyde dehydrogenase (NAD): xylcC (RvVAR031_pl03370).
(4) New starting compound: o-Xylene => 2-Methylbenzyl alcohol. Reaction R05442.
(5) 2-Methylbenzyl alcohol => 2-Methylbenzaldehyde. 2-Methylbenzyl alcohol + NAD+ <=> 2-Methylbenzaldehyde + NADH + H+ (R05348, EC 1.1.1.90). Catalysed by aryl-alcohol dehydrogenase: areB.
(6) 2-Methylbenzaldehyde => o-Toluate. 2-Methylbenzaldehyde + NADP+ + H2O <=> o-Toluate + NADPH + H+ (R05663, EC 1.2.1.28). Catalysed by benzaldehyde dehydrogenase (NAD): xylcC.
(7) New starting compound: m-Xylene => 3-Methylbenzyl alcohol. Reaction R05443.
(8) 3-Methylbenzyl alcohol => 3-Methylbenzaldehyde. 3-Methylbenzyl alcohol + NAD+ <=> 3-Methylbenzaldehyde + NADH + H+ (R05347, EC 1.1.1.90). Catalysed by aryl-alcohol dehydrogenase: areB.
(9) 3-Methylbenzaldehyde => m-Methylbenzoate. 3-Methylbenzaldehyde + NADP+ + H2O <=> m-Methylbenzoate + NADPH + H+ (R05664, EC 1.2.1.28). Catalysed by benzaldehyde dehydrogenase (NAD): xylcC.

Reaction sequence 4 (genes listed for only part of it)
(1) Toluene => Benzyl alcohol. Reaction R02550.
(2) Benzyl alcohol => Benzaldehyde. Benzyl alcohol + NAD+ <=> Benzaldehyde + NADH + H+ (R01763, EC 1.1.1.90). Catalysed by aryl-alcohol dehydrogenase: areB.
(3) Benzaldehyde => Benzoate. Benzaldehyde + NAD+ + H2O <=> Benzoate + NADH + H+ (R01419, EC 1.2.1.28). Catalysed by benzaldehyde dehydrogenase (NAD): xylcC.

Further reactions
  Catechol => 2-Hydroxymuconate semialdehyde. Catechol + Oxygen <=> 2-Hydroxymuconate semialdehyde (R00816, EC 1.13.11.2). Catalysed by catechol 2,3-dioxygenase: RvVAR031_12770.
  4-Methylcatechol => 2-Hydroxy-5-methyl-cis,cis-muconic semialdehyde. 4-Methylcatechol + Oxygen <=> 2-Hydroxy-5-methyl-cis,cis-muconic semialdehyde (R05295, EC 1.13.11.2). Catalysed by catechol 2,3-dioxygenase: RvVAR031_12770.
  trans-Cinnamate => cis-3-(3-Carboxyethenyl)-3,5-cyclohexadiene-1,2-diol. trans-Cinnamate + Oxygen + NADH + H+ <=> cis-3-(3-Carboxyethenyl)-3,5-cyclohexadiene-1,2-diol + NAD+ (R06783, EC 1.14.12.19). Catalysed by 3-phenylpropionate/trans-cinnamate dioxygenase ferredoxin reductase component: RvVAR031_14000.
  trans-3-Hydroxycinnamate => trans-2,3-Dihydroxycinnamate. trans-3-Hydroxycinnamate + Oxygen + NADH + H+ <=> trans-2,3-Dihydroxycinnamate + H2O + NAD+ (R06787, EC 1.14.13.127). Catalysed by 3-(3-hydroxy-phenyl)propionate hydroxylase: mhpA (RvVAR031_41220), mhpA (RvVAR031_pl02820).
  2-Hydroxy-5-carboxymethylmuconate semialdehyde => 5-Carboxymethyl-2-hydroxymuconate. 2-Hydroxy-5-carboxymethylmuconate semialdehyde + NAD+ + H2O <=> 5-Carboxymethyl-2-hydroxymuconate + NADH + H+ (R04418, EC 1.2.1.60). Catalysed by 5-carboxymethyl-2-hydroxymuconic-semialdehyde dehydrogenase: hpaE (RvVAR031_pl01400).
  5-Carboxymethyl-2-hydroxymuconate <=> 5-Carboxy-2-oxohept-3-enedioate (R04379, EC 5.3.3.10). Catalysed by 5-carboxymethyl-2-hydroxymuconate isomerase: RvVAR031_pl01410.
  4-Methylcatechol => 3-Methyl-cis,cis-hexadienedioate. 4-Methylcatechol + Oxygen <=> 3-Methyl-cis,cis-hexadienedioate (R05299, EC 1.13.11.1). Catalysed by catechol 1,2-dioxygenase: catA, RvVAR031_pl03700.
  3-Methyl-cis,cis-hexadienedioate <=> 3-Methylmuconolactone (R09229, EC 5.5.1.1). Catalysed by muconate cycloisomerase: catB.
  Toluate => cis-1,2-Dihydroxy-4-methylcyclohexa-3,5-diene-1-carboxylate. Toluate + Oxygen + NADPH + H+ <=> cis-1,2-Dihydroxy-4-methylcyclohexa-3,5-diene-1-carboxylate + NADP+ (R05291, EC 1.14.12.-). Catalysed by benzoate/toluate 1,2-dioxygenase subunit alpha: RvVAR031_pl03310; benzoate/toluate 1,2-dioxygenase subunit beta: RvVAR031_pl03320; benzoate/toluate 1,2-dioxygenase reductase component: RvVAR031_pl03330.
  cis-1,2-Dihydroxy-4-methylcyclohexa-3,5-diene-1-carboxylate => 4-Methylcatechol. cis-1,2-Dihydroxy-4-methylcyclohexa-3,5-diene-1-carboxylate + NADP+ <=> 4-Methylcatechol + CO2 + NADPH + H+ (R05293, EC 1.3.1.67). Catalysed by dihydroxycyclohexadiene carboxylate dehydrogenase: benD.
  3,4-Dihydroxybenzoate => 3-Carboxy-cis,cis-muconate. 3,4-Dihydroxybenzoate + Oxygen <=> 3-Carboxy-cis,cis-muconate (R01631, EC 1.13.11.3). Catalysed by protocatechuate 3,4-dioxygenase, alpha subunit: pcaG (RvVAR031_35640); protocatechuate 3,4-dioxygenase, beta subunit: pcaH (RvVAR031_35630).
  3-Carboxy-cis,cis-muconate => 2-Carboxy-2,5-dihydro-5-oxofuran-2-acetate. 2-Carboxy-2,5-dihydro-5-oxofuran-2-acetate <=> 3-Carboxy-cis,cis-muconate (R03307, EC 5.5.1.2). Catalysed by 3-carboxy-cis,cis-muconate cycloisomerase: pcaB (RvVAR031_35650).
  2-Carboxy-2,5-dihydro-5-oxofuran-2-acetate => 2-Oxo-2,3-dihydrofuran-5-acetate. 2-Carboxy-2,5-dihydro-5-oxofuran-2-acetate <=> 2-Oxo-2,3-dihydrofuran-5-acetate + CO2 (R03470, EC 4.1.1.44). Catalysed by 4-carboxymuconolactone decarboxylase: pcaC (RvVAR031_35620), RvVAR031_pl02760.
  4-Hydroxybenzoate => 3,4-Dihydroxybenzoate. 4-Hydroxybenzoate + Oxygen + NADPH + H+ <=> 3,4-Dihydroxybenzoate + NADP+ + H2O (R01298, EC 1.14.13.2). Catalysed by p-hydroxybenzoate 3-monooxygenase: pobA (RvVAR031_35580).
  Benzoate => (1R,6S)-1,6-Dihydroxycyclohexa-2,4-diene-1-carboxylate. Benzoate + NADPH + H+ + Oxygen <=> (1R,6S)-1,6-Dihydroxycyclohexa-2,4-diene-1-carboxylate + NADP+ (R05622, EC 1.14.12.10). Catalysed by benzoate/toluate 1,2-dioxygenase subunit alpha: RvVAR031_pl03310; benzoate/toluate 1,2-dioxygenase subunit beta: RvVAR031_pl03320; benzoate/toluate 1,2-dioxygenase reductase component: RvVAR031_pl03330.
  2,3-Dihydroxytoluene => 2-Hydroxy-6-keto-2,4-heptadienoate. 2,3-Dihydroxytoluene + Oxygen <=> 2-Hydroxy-6-keto-2,4-heptadienoate (R04089, EC 1.13.11.2). Catalysed by catechol 2,3-dioxygenase: RvVAR031_12770.
  3-Hydroxybenzaldehyde => 3-Hydroxybenzoate. 3-Hydroxybenzaldehyde + NAD+ + H2O <=> 3-Hydroxybenzoate + NADH + H+ (R07667, EC 1.2.1.28). Catalysed by benzaldehyde dehydrogenase (NAD): xylcC.
  Phenol => 4-Hydroxybenzoate. 4-Hydroxybenzoate <=> Phenol + CO2 (R01238, EC 4.1.1.61). Catalysed by flavin prenyltransferase: ubiX (RvVAR031_pl05100).
  epsilon-Caprolactone => 6-Hydroxyhexanoic acid. epsilon-Caprolactone + H2O <=> 6-Hydroxyhexanoic acid (R03751, EC 3.1.1.17). Catalysed by gluconolactonase: gnl (RvVAR031_33090).
  4-Hydroxyphenylacetate => 3,4-Dihydroxyphenylacetate. 4-Hydroxyphenylacetate + Oxygen + NADH + H+ <=> 3,4-Dihydroxyphenylacetate + NAD+ + H2O (R02698, EC 1.14.14.9). Catalysed by 4-hydroxyphenylacetate 3-monooxygenase: hpaB (RvVAR031_pl01430).
  3-Vinylcatechol => 2-Hydroxy-6-oxoocta-2,4,7-trienoate. 3-Vinylcatechol + Oxygen <=> 2-Hydroxy-6-oxoocta-2,4,7-trienoate (R05404, EC 1.13.11.2). Catalysed by catechol 2,3-dioxygenase: RvVAR031_12770.
  2,4-Dichlorophenol => 3,5-Dichlorocatechol. 2,4-Dichlorophenol + Oxygen + NADPH + H+ <=> 3,5-Dichlorocatechol + NADP+ + H2O (R03997, EC 1.14.13.20). Catalysed by 2,4-dichlorophenol 6-monooxygenase: RvVAR031_pl02700.
  2-Chloromaleylacetate => 2-Maleylacetate. 2-Chloromaleylacetate + NADH <=> 2-Maleylacetate + NAD+ + Cl- (R05355, EC 1.3.1.32). Catalysed by maleylacetate reductase: macA (RvVAR031_pl02690).
  4-Chlorophenol => 4-Chlorocatechol. 4-Chlorophenol + Oxygen + NADPH + H+ <=> 4-Chlorocatechol + NADP+ + H2O (R05441, EC 1.14.13.20). Catalysed by 2,4-dichlorophenol 6-monooxygenase: RvVAR031_pl02700.
  3-(3-Hydroxyphenyl)propanoic acid => 3-(2,3-Dihydroxyphenyl)propanoate. 3-(3-Hydroxyphenyl)propanoic acid + Oxygen + NADH + H+ <=> 3-(2,3-Dihydroxyphenyl)propanoate + H2O + NAD+ (R06786, EC 1.14.13.127). Catalysed by 3-(3-hydroxy-phenyl)propionate hydroxylase: mhpA.
  Phenylpropanoate => cis-3-(Carboxy-ethyl)-3,5-cyclo-hexadiene-1,2-diol. Phenylpropanoate + Oxygen + NADH + H+ <=> cis-3-(Carboxy-ethyl)-3,5-cyclo-hexadiene-1,2-diol + NAD+ (R06782, EC 1.14.12.19). Catalysed by 3-phenylpropionate/trans-cinnamate dioxygenase ferredoxin reductase component: RvVAR031_14000.
  1-Hydroxymethylnaphthalene => 1-Naphthaldehyde. 1-Hydroxymethylnaphthalene + NAD+ <=> 1-Naphthaldehyde + NADH + H+ (R06917, EC 1.1.1.1). Catalysed by S-(hydroxymethyl)glutathione dehydrogenase / alcohol dehydrogenase: adhC (RvVAR031_21350); alcohol dehydrogenase, propanol-preferring: adhP (RvVAR031_33490).
  (2-Naphthyl)methanol => 2-Naphthaldehyde. (2-Naphthyl)methanol + NAD+ <=> 2-Naphthaldehyde + NADH + H+ (R06927, EC 1.1.1.1). Catalysed by S-(hydroxymethyl)glutathione dehydrogenase / alcohol dehydrogenase: adhC; alcohol dehydrogenase, propanol-preferring: adhP.
  2-Bromomaleylacetate => 2-Maleylacetate. 2-Bromomaleylacetate + NADH + H+ <=> 2-Maleylacetate + NAD+ + Bromide (R07781, EC 1.3.1.32). Catalysed by maleylacetate reductase: macA.
  2-Fluorobenzoate => 6-Fluorocyclohexadiene-cis,cis-1,2-diol-1-carboxylate. 2-Fluorobenzoate + NADH + H+ + Oxygen <=> 6-Fluorocyclohexadiene-cis,cis-1,2-diol-1-carboxylate + NAD+ (R08101, EC 1.14.12.10). Catalysed by benzoate/toluate 1,2-dioxygenase subunit alpha: RvVAR031_pl03310; benzoate/toluate 1,2-dioxygenase subunit beta: RvVAR031_pl03320; benzoate/toluate 1,2-dioxygenase reductase component: RvVAR031_pl03330.
  3-Fluorobenzoate => 5-Fluorocyclohexadiene-cis,cis-1,2-diol-1-carboxylate. 3-Fluorobenzoate + NADH + H+ + Oxygen <=> 5-Fluorocyclohexadiene-cis,cis-1,2-diol-1-carboxylate + NAD+ (R08109, EC 1.14.12.10). Catalysed by benzoate/toluate 1,2-dioxygenase subunit alpha: RvVAR031_pl03310; benzoate/toluate 1,2-dioxygenase subunit beta: RvVAR031_pl03320; benzoate/toluate 1,2-dioxygenase reductase component: RvVAR031_pl03330.
  5-Fluorocyclohexadiene-cis,cis-1,2-diol-1-carboxylate => 4-Fluorocatechol. 5-Fluorocyclohexadiene-cis,cis-1,2-diol-1-carboxylate + NAD+ <=> 4-Fluorocatechol + NADH + CO2 + H+ (R08112, EC 1.3.1.25). Catalysed by dihydroxycyclohexadiene carboxylate dehydrogenase: benD.
  4-Fluorobenzoate => 4-Fluorocyclohexadiene-cis,cis-1,2-diol-1-carboxylate. 4-Fluorobenzoate + NADH + H+ + Oxygen <=> 4-Fluorocyclohexadiene-cis,cis-1,2-diol-1-carboxylate + NAD+ (R08110, EC 1.14.12.10). Catalysed by benzoate/toluate 1,2-dioxygenase subunit alpha: RvVAR031_pl03310; benzoate/toluate 1,2-dioxygenase subunit beta: RvVAR031_pl03320; benzoate/toluate 1,2-dioxygenase reductase component: RvVAR031_pl03330.
  4-Fluorocyclohexadiene-cis,cis-1,2-diol-1-carboxylate => 4-Fluorocatechol. 4-Fluorocyclohexadiene-cis,cis-1,2-diol-1-carboxylate + NAD+ <=> 4-Fluorocatechol + NADH + CO2 + H+ (R08113, EC 1.3.1.25). Catalysed by dihydroxycyclohexadiene carboxylate dehydrogenase: benD.

The pathway described above: Degradation of aromatic compounds - Agrobacterium vitis VAR03-1
KEGG pathway avf01220
Class: Pathway map

Modules complete in this genome
  Benzoate degradation, benzoate => catechol / methylbenzoate => methylcatechol (M00551)
  Catechol ortho-cleavage, catechol => 3-oxoadipate (M00568)
